One subsystem of 887712.6 (emmamglass/PATHGENN), a genome-scale metabolic model of Chlamydia trachomatis L2c: 3 reactions and 3 genes.
The model file names no subsystems; reactions are grouped by the subsystem or pathway that their identifiers have in BiGG, VMH, KEGG or MetaCyc, so a group may be only a fragment of its pathway.
Identifiers like ctrp:L11322_00451 are KEGG genes, often of other species, which seem to stand in for this genome's matching genes.

1. 5,10-methylenetetrahydromethanopterin:glycine hydroxymethyltransferase, EC 2.1.2.-, 2.1.2.1
   H4MPT + L-Serine <-> 5,10-Methylenetetrahydromethanopterin + H2O + Glycine  (cytosol)
   Genes: ctrp:L11322_00451

2. Phosphofructokinase, EC 2.7.1.11
   ATP + D-fructose-6-phosphate <-> D-fructose-1,6-bisphosphate + ADP + H+  (cytosol)
   Genes: ctrp:L11322_00207

3. Fructose-Bisphosphate Aldolase, Putative, EC 4.1.2.13
   Glycerone-phosphate + Glyceraldehyde3-phosphate <-> D-fructose-1,6-bisphosphate  (cytosol)
   Genes: ctrp:L11322_00219

Genes: ctrp:L11322_00451, ctrp:L11322_00207, ctrp:L11322_00219

Subsystem: Methane metabolism